SRR9205538.asm1 (Gibbons-Lab/2021_microbiome_course_data): Citric Acid Cycle
Organism: an organism or community that the file does not name
12 reactions and 12 genes.
The model file names no subsystems; reactions are grouped by the subsystem or pathway that their identifiers have in BiGG, VMH, KEGG or MetaCyc, so a group may be only a fragment of its pathway.

1. Aconitate hydratase, EC 4.2.1.3
   Citrate ⇌ Isocitrate  (cytosol)
   Genes: k141_47_36 or (k141_47_36 and k141_47_37)

2. Aconitase (half-reaction B, Isocitrate hydro-lyase), EC 4.2.1.3
   Cis-Aconitate + H2O ⇌ Isocitrate  (cytosol)
   Genes: k141_47_36

3. Isocitrate dehydrogenase (NADP), EC 1.1.1.42
   Isocitrate + NADP+ ⇌ 2-Oxoglutarate + CO2 + NADPH  (cytosol)
   Genes: k141_47_34

4. 2-Oxogluterate dehydrogenase, EC 1.2.1.52, 1.2.4.2, 1.8.1.4, 2.3.1.61
   2-Oxoglutarate + CoA + NAD+ → CO2 + NADH + Succinyl-CoA  (cytosol)
   Genes: k141_11_1 or k141_63_171 or (k141_11_1 and k141_63_171)

5. MNXR84838
   2-Oxoglutarate + CoA + 2 Oxidized ferredoxin → CO2 + 2 Reduced ferredoxin + H+ + Succinyl-CoA  (cytosol)
   Genes: k141_27_261 and k141_27_262

6. Aconitase (half-reaction A, Citrate hydro-lyase), EC 4.2.1.3
   Citrate ⇌ Cis-Aconitate + H2O  (cytosol)
   Genes: k141_47_36

7. FRD, EC 1.3.5.1
   FADH2 + Fumarate → FAD + Succinate  (cytosol)
   Genes: k141_57_376

8. Fumarate reductase
   Fumarate + Menaquinol 8 → Menaquinone 8 + Succinate  (cytosol)
   Genes: k141_35_105 or k141_57_376 or (k141_35_105 and k141_57_376)

9. Fumarate reductase, EC 1.3.99.1
   2-Demethylmenaquinol 8 + Fumarate → 2-Demethylmenaquinone 8 + Succinate  (cytosol)
   Genes: k141_35_105 or k141_57_376 or (k141_35_105 and k141_57_376)

10. Fumarase, EC 4.2.1.2
   Fumarate + H2O ⇌ L-Malate  (cytosol)
   Genes: k141_57_294 or k141_63_175

11. Malate dehydrogenase, EC 1.1.1.299, 1.1.1.37
   L-Malate + NAD+ ⇌ H+ + NADH + Oxaloacetate  (cytosol)
   Genes: k141_57_403

12. Succinate dehydrogenase, EC 1.3.5.1
   FADH2 + Fumarate → FAD + Succinate  (cytosol)
   Genes: k141_35_105 or k141_57_376